Biosynthesis of secondary metabolites - Methanococcus mangrovi CF
KEGG pathway mmvi01110
Organism: Methanococcus mangrovi CF
The steps and any description are KEGG's general ones. This genome's genes are matched to them by orthology.
Only part of this genome's gene assignments is listed here.
Class: Pathway map

## Reactions
(S)-3-Hydroxy-3-methylglutaryl-CoA <=> (R)-Mevalonate. (R)-Mevalonate + CoA + 2 NADP+ <=> (S)-3-Hydroxy-3-methylglutaryl-CoA + 2 NADPH + 2 H+ (R02082, EC 1.1.1.34). Catalysed by hydroxymethylglutaryl-CoA reductase (NADPH): hmgA (ACS5L2_08845).
(R)-Mevalonate <=> (R)-5-Phosphomevalonate. ATP + (R)-Mevalonate <=> ADP + (R)-5-Phosphomevalonate (R02245, EC 2.7.1.36). Catalysed by mevalonate kinase: mvk (ACS5L2_06380).
Pyruvate <=> (S)-2-Acetolactate. (S)-2-Acetolactate + CO2 <=> 2 Pyruvate (R00226, EC 2.2.1.6). Catalysed by acetolactate synthase I/III small subunit: ilvN (ACS5L2_03115).
2-Oxobutanoate <=> (S)-2-Aceto-2-hydroxybutanoate. Pyruvate + 2-Oxobutanoate <=> (S)-2-Aceto-2-hydroxybutanoate + CO2 (R08648, EC 2.2.1.6). Catalysed by acetolactate synthase I/III small subunit: ilvN.
3-(Imidazol-4-yl)-2-oxopropyl phosphate <=> L-Histidinol phosphate. L-Histidinol phosphate + 2-Oxoglutarate <=> 3-(Imidazol-4-yl)-2-oxopropyl phosphate + L-Glutamate (R03243, EC 2.6.1.9). Catalysed by histidinol-phosphate aminotransferase: hisC (ACS5L2_05765).
L-Glutamyl-tRNA(Glu) <=> (S)-4-Amino-5-oxopentanoate. L-Glutamyl-tRNA(Glu) + NADPH + H+ <=> (S)-4-Amino-5-oxopentanoate + tRNA(Glu) + NADP+ (R04109, EC 1.2.1.70). Catalysed by glutamyl-tRNA reductase: hemA (ACS5L2_08850).
Porphobilinogen <=> Hydroxymethylbilane. 4 Porphobilinogen + H2O <=> Hydroxymethylbilane + 4 Ammonia (R00084, EC 2.5.1.61). Catalysed by hydroxymethylbilane synthase: hemC (ACS5L2_04100).
6,7-Dimethyl-8-(D-ribityl)lumazine <=> Riboflavin. 2 6,7-Dimethyl-8-(D-ribityl)lumazine <=> Riboflavin + 5-Amino-6-(1-D-ribitylamino)uracil (R00066, EC 2.5.1.9). Catalysed by riboflavin synthase: ribC (ACS5L2_09350).
(2S,4S)-4-Hydroxy-2,3,4,5-tetrahydrodipicolinate <=> 2,3,4,5-Tetrahydrodipicolinate. 2,3,4,5-Tetrahydrodipicolinate + NAD+ + H2O <=> (2S,4S)-4-Hydroxy-2,3,4,5-tetrahydrodipicolinate + NADH + H+ (R04198, EC 1.17.1.8). Catalysed by 4-hydroxy-tetrahydrodipicolinate reductase: dapB (ACS5L2_04340).
(2S,4S)-4-Hydroxy-2,3,4,5-tetrahydrodipicolinate <=> 2,3,4,5-Tetrahydrodipicolinate. 2,3,4,5-Tetrahydrodipicolinate + NADP+ + H2O <=> (2S,4S)-4-Hydroxy-2,3,4,5-tetrahydrodipicolinate + NADPH + H+ (R04199, EC 1.17.1.8). Catalysed by 4-hydroxy-tetrahydrodipicolinate reductase: dapB.
LL-2,6-Diaminoheptanedioate <=> meso-2,6-Diaminoheptanedioate (R02735, EC 5.1.1.7). Catalysed by diaminopimelate epimerase: dapF (ACS5L2_04315).
L-Aspartate <=> beta-Alanine. L-Aspartate <=> beta-Alanine + CO2 (R00489, EC 4.1.1.11). Catalysed by tyrosine decarboxylase / aspartate 1-decarboxylase: mfnA (ACS5L2_09105).
Phenylpyruvate <=> L-Phenylalanine. L-Phenylalanine + 2-Oxoglutarate <=> Phenylpyruvate + L-Glutamate (R00694, EC 2.6.1.9). Catalysed by histidinol-phosphate aminotransferase: hisC.
Pyruvate <=> Phosphoenolpyruvate. ATP + Pyruvate <=> ADP + Phosphoenolpyruvate (R00200, EC 2.7.1.40). Catalysed by pyruvate kinase: pyk (ACS5L2_07760).
Pyruvate <=> Acetyl-CoA. 2 Reduced ferredoxin + Acetyl-CoA + CO2 + 2 H+ <=> 2 Oxidized ferredoxin + Pyruvate + CoA (R01196, EC 1.2.7.1). Catalysed by pyruvate ferredoxin oxidoreductase alpha subunit: porA (ACS5L2_07230).
L-Tyrosine <=> 3-(4-Hydroxyphenyl)pyruvate. L-Tyrosine + 2-Oxoglutarate <=> 3-(4-Hydroxyphenyl)pyruvate + L-Glutamate (R00734, EC 2.6.1.9). Catalysed by histidinol-phosphate aminotransferase: hisC.
L-Tyrosine <=> Tyramine. L-Tyrosine <=> Tyramine + CO2 (R00736, EC 4.1.1.25). Catalysed by tyrosine decarboxylase / aspartate 1-decarboxylase: mfnA.
N-Acetyl-L-glutamate <=> N-Acetyl-L-glutamate 5-phosphate. ATP + N-Acetyl-L-glutamate <=> ADP + N-Acetyl-L-glutamate 5-phosphate (R02649, EC 2.7.2.8). Catalysed by acetylglutamate kinase: argB (ACS5L2_08705).
L-Serine <=> O-Phospho-L-serine. O-Phospho-L-serine + H2O <=> L-Serine + Orthophosphate (R00582, EC 3.1.3.3). Catalysed by phosphoserine phosphatase: serB (ACS5L2_02345).
2-Phospho-D-glycerate <=> 3-Phospho-D-glycerate (R01518, EC 5.4.2.12). Catalysed by 2,3-bisphosphoglycerate-independent phosphoglycerate mutase: ACS5L2_02830, ACS5L2_06895, ACS5L2_09010.
N-Acetyl-L-glutamate 5-semialdehyde <=> N-Acetyl-L-glutamate 5-phosphate. N-Acetyl-L-glutamate 5-semialdehyde + Orthophosphate + NADP+ <=> N-Acetyl-L-glutamate 5-phosphate + NADPH + H+ (R03443, EC 1.2.1.38). Catalysed by N-acetyl-gamma-glutamyl-phosphate reductase: argC (ACS5L2_09030).
D-Glyceraldehyde 3-phosphate <=> Glycerone phosphate (R01015, EC 5.3.1.1). Catalysed by triosephosphate isomerase (TIM): tpiA (ACS5L2_03500).
Sirohydrochlorin <=> Nickel-sirohydrochlorin. Sirohydrochlorin + Nickel(2+) <=> Nickel-sirohydrochlorin + 2 H+ (R11626, EC 4.99.1.11). Catalysed by sirohydrochlorin cobalto/nickelchelatase: cfbA (ACS5L2_09275).
Agmatine <=> Putrescine. Agmatine + H2O <=> Putrescine + Urea (R01157, EC 3.5.3.11). Catalysed by agmatinase: speB (ACS5L2_07660).
Succinate <=> Succinyl-CoA. ATP + Succinate + CoA <=> ADP + Orthophosphate + Succinyl-CoA (R00405, EC 6.2.1.5). Catalysed by succinyl-CoA synthetase alpha subunit: sucD (ACS5L2_04445); succinyl-CoA synthetase beta subunit: sucC (ACS5L2_05215).
Xanthosine 5'-phosphate <=> Xanthosine. Xanthosine 5'-phosphate + H2O <=> Xanthosine + Orthophosphate (R02719, EC 3.1.3.5). Catalysed by 5'/3'-nucleotidase: surE (ACS5L2_04940).
2-(Formamido)-N1-(5'-phosphoribosyl)acetamidine <=> Aminoimidazole ribotide. ATP + 2-(Formamido)-N1-(5'-phosphoribosyl)acetamidine <=> ADP + Orthophosphate + Aminoimidazole ribotide (R04208, EC 6.3.3.1). Catalysed by phosphoribosylformylglycinamidine cyclo-ligase: purM (ACS5L2_05955).

## Modules complete in this genome
C5 isoprenoid biosynthesis, mevalonate pathway, archaea (M00849)
